Cationic antimicrobial peptide (CAMP) resistance - Ralstonia solanacearum UY031
KEGG pathway rsy01503
Organism: Ralstonia solanacearum UY031 (Prokaryotes > Bacteria > Betaproteobacteria > Ralstonia)
Projected from a reference pathway through KEGG orthologs, so not all of it need apply to this organism.
Only part of this genome's gene assignments is listed here.
Class: Human Diseases > Drug resistance: antimicrobial

## Interactions and regulation (reference wiring, genes placed by orthology)
acrA group (acrA, cnrB, mdtA_1, macA, mexA_2, mdtA_4) binds acrF_1 group (acrF_1, czcA_1, acrB, czcA_6, RSUY_11590 [acrB], RSUY_38770 [acrB]).
The complex of acrA group + acrF_1 group binds tolC/oprM_4.

## Genes
acrA (RSUY_00150): Multidrug efflux pump subunit AcrA precursor [K03585]
cnrB (RSUY_11580): membrane fusion protein, multidrug efflux system [K03585]
mdtA_1 (RSUY_18220): Multidrug resistance protein MdtA precursor [K03585]
macA (RSUY_38760): membrane fusion protein, multidrug efflux system [K03585]
mexA_2 (RSUY_40040): Multidrug resistance protein MexA precursor [K03585]
mdtA_4 (RSUY_45760): Multidrug resistance protein MdtA precursor [K03585]
dsbA (RSUY_29960): protein dithiol oxidoreductase (disulfide-forming) [K03673; EC 1.8.4.15]
mucD_1 (RSUY_14770): serine protease Do [K04771; EC 3.4.21.107]
mucD_2 (RSUY_45340): serine protease Do [K04771; EC 3.4.21.107]
arnC (RSUY_17590): undecaprenyl-phosphate 4-deoxy-4-formamido-L-arabinose transferase [K10012; EC 2.4.2.53]
tolC (RSUY_09120): Outer membrane protein TolC precursor [K12340]
oprM_4 (RSUY_33740): Outer membrane protein OprM precursor [K12340]
RSUY_17560: putative 4-deoxy-4-formamido-L-arabinose-phosphoundecaprenol deformylase ArnD [K13014; EC 3.5.1.-]
mprF (RSUY_36510): Phosphatidylglycerol lysyltransferase [K14205; EC 2.3.2.3]
acrF_1 (RSUY_00140): Multidrug export protein AcrF [K18138]
RSUY_11590: multidrug efflux pump [K18138]
czcA_1 (RSUY_18210): multidrug efflux pump [K18138]
RSUY_38770: multidrug efflux pump [K18138]
acrB (RSUY_40030): Multidrug efflux pump subunit AcrB [K18138]
czcA_6 (RSUY_45750): multidrug efflux pump [K18138]
